One subsystem of F3R08 (sirno/niche_expansion_data), a genome-scale metabolic model of an organism or community that the file does not name: 3 reactions and 3 genes.
The model file names no subsystems; reactions are grouped by the subsystem or pathway that their identifiers have in BiGG, VMH, KEGG or MetaCyc, so a group may be only a fragment of its pathway.

reaction | equation | compartment | EC | gene rule | PMID
Aminoacetaldehyde oxidation | Aminoacetaldehyde + H2O + NAD+ => Glycine + 2 H+ + NADH | cytosol | - | SEED_fig_6666666_304738_peg_831 | -
Adenosine 5'-phosphosulfate reductase; | Adenosine 5'-phosphosulfate + Reduced thioredoxin => AMP + 2 H+ + Sulfite + Oxidized thioredoxin | cytosol | 1.8.4.10 | SEED_fig_6666666_304738_peg_484 | -
Sulfite reductase (NADPH2) | 5 H+ + 3 NADPH + Sulfite => 3 H2O + Hydrogen sulfide + 3 NADP+ | cytosol | 1.8.1.2 | SEED_fig_6666666_304738_peg_539 | -

Genes: SEED_fig_6666666_304738_peg_831, SEED_fig_6666666_304738_peg_484, SEED_fig_6666666_304738_peg_539

Subsystem: Sulfur metabolism